DSM27147_S345.asm1 (Gibbons-Lab/2023_cdiff_venturelli): Pantothenate and CoA biosynthesis
Organism: an organism or community that the file does not name
4 reactions and 3 genes.
The model file names no subsystems; reactions are grouped by the subsystem or pathway that their identifiers have in BiGG, VMH, KEGG or MetaCyc, so a group may be only a fragment of its pathway.

1. 2-dehydropantoate formaldehyde-lyase (3-methyl-2-oxobutanoate-forming) (2DHPFALDL), EC 2.1.2.11, 4.1.2.12
   2-Dehydropantoate ⇌ 3-Methyl-2-oxobutanoate + Formaldehyde  (cytosol)
   Genes: DSM27147_S345_k141_82_24

2. GCOADH
   FAD + Glutaryl-CoA → FADH2 + Glutaconyl-CoA  (cytosol)

3. ACPPD
   H2O + Holo[acp] → Apo[acp] + 2 H+ + Pantetheine 4'-phosphate  (cytosol)
   Genes: DSM27147_S345_k141_82_55

4. HACPS
   Apo[acp] + CoA → Holo[acp] + Adenosine 3',5'-bisphosphate  (cytosol)
   Genes: DSM27147_S345_k141_152_13

Genes: DSM27147_S345_k141_82_24, DSM27147_S345_k141_82_55, DSM27147_S345_k141_152_13